One subsystem of AGORA2 Streptococcus pneumoniae SP14 BS292, a genome-scale metabolic model of Streptococcus pneumoniae SP14 BS292, version 2.01: 7 reactions and 7 genes.

reaction | equation | compartment | EC | gene rule | PMID
DCMP Deaminase | dCMP + H2O + H+ ⇌ dUMP + Ammonium | cytosol | 3.5.4.12 | CGSSP14BS292_RS15555 | -
Deoxycytidine Deaminase | Deoxycytidine + H2O + H+ → Deoxyuridine + Ammonium | cytosol | 3.5.4.5 | CGSSP14BS292_RS15995 | -
NAD dependent dihydoorotic acid dehydrogenase | (S)-dihydroorotate + NAD+ → H+ + NADH + Orotate | cytosol | - | 497962.4.1512_10.peg or 497962.4.1513_11.peg | -
DUTP Diphosphatase | dUTP + H2O → dUMP + H+ + Diphosphate | cytosol | 3.6.1.-, 3.6.1.23, 3.6.1.9 | CGSSP14BS292_RS12840 | -
Cytidine Deaminase | Cytidine + H2O + H+ → Ammonium + Uridine | cytosol | 3.5.4.5 | CGSSP14BS292_RS15995 | -
Pyrimidine-Nucleoside Phosphorylase (Uracil) | phosphate + Uridine ⇌ alpha-D-Ribose 1-phosphate + uracil | cytosol | 2.4.2.2, 2.4.2.3 | CGSSP14BS292_RS15985 or CGSSP14BS292_RS13080 | -
pyrimidine nucleoside phosphorylase cytosine | cytosine + alpha-D-Ribose 1-phosphate ⇌ Cytidine + phosphate | cytosol | 2.4.2.2 | CGSSP14BS292_RS15985 | -

Subsystem: Pyrimidine catabolism